L-tyrosine biosynthesis I in an organism or community that the file does not name
Subsystem of SRR22360828_bin.6 (ParkinsonLab/Chicken_microbiome), a genome-scale metabolic model of an organism or community that the file does not name. It holds 3 reactions and 2 genes.

- 2-Oxoglutarate + L-Tryptophan <-> L-Glutamate + Indolepyruvate in the cytosol. L-Tryptophan:2-oxoglutarate aminotransferase (EC 2.6.1.1, 2.6.1.57, 2.6.1.27), encoded by k141_32762_623_1786. KEGG R00684; MetaNetX MNXR104947.
- 2-Oxoglutarate + 5-Hydroxy-L-tryptophan <-> L-Glutamate + 5-Hydroxyindolepyruvate in the cytosol. 5-Hydroxy-L-tryptophan:2-oxoglutarate aminotransferase (EC 2.6.1.1, 2.6.1.57, 2.6.1.27), encoded by k141_32762_623_1786. MetaNetX MNXR107675.
- Chorismate -> Prephenate in the cytosol. Chorismate pyruvatemutase (EC 5.4.99.5), encoded by k141_5302_1169_339. KEGG R01715; MetaNetX MNXR96708.

Genes: k141_32762_623_1786, k141_5302_1169_339